2702.438 (emmamglass/bacterialvaginosis_interactions): Folate biosynthesis
Organism: Gardnerella vaginalis
8 reactions and 5 genes.
The model file names no subsystems; reactions are grouped by the subsystem or pathway that their identifiers have in BiGG, VMH, KEGG or MetaCyc, so a group may be only a fragment of its pathway.
Identifiers like gvh:HMPREF9231_1112 are KEGG genes, often of other species, which seem to stand in for this genome's matching genes.

reaction | equation | compartment | EC | gene rule | PMID
Dihydroneopterin Aldolase | Dihydroneopterin <-> Glycolaldehyde + 6-hydroxymethyl dihydropterin | cytosol | 4.1.2.25 | gvh:HMPREF9231_1112 | -
2-amino-4-hydroxy-6-hydroxymethyldihydropteridine diphosphokinase | 6-hydroxymethyl dihydropterin + ATP <-> 2-Amino-4-hydroxy-6-hydroxymethyl-7-8-dihydropteridinediphosphate + AMP + 2 H+ | cytosol | 2.7.6.3 | gvh:HMPREF9231_1112 | -
Aminodeoxychorismate Synthase | L-Glutamine + Chorismate <-> L-Glutamate + ADC | cytosol | 2.6.1.85 | rha:RHA1_ro06665 or hco:LOKO_02855 | -
7,8-dihydrofolate synthetase | Dihydropteroate + ATP + L-Glutamate -> ADP + Phosphate + H+ + Dihydrofolate | cytosol | 6.3.2.12, 6.3.2.17 | gvg:HMPREF0421_21186 | -
Gtp 8,9-Hydrolase | GTP + H2O -> Formamidopyrimidine nucleoside triphosphate + H+ | cytosol | 3.5.4.16 | ful:C4N20_06915 | -
Formamidopyrimidine Nucleoside Triphosphate Amidohydrolase | H2O + Formamidopyrimidine nucleoside triphosphate <-> Formate + 2,5-Diaminopyrimidine nucleoside triphosphate + H+ | cytosol | 3.5.4.16 | ful:C4N20_06915 | -
2,5-Diaminopyrimidine Nucleoside Triphosphate Mutase | 2,5-Diaminopyrimidine nucleoside triphosphate <-> 2,5-Diamino-6-(5'-triphosphoryl-3',4'-trihydroxy-2'-oxopentyl)- amino-4-oxopyrimidine | cytosol | 3.5.4.16 | ful:C4N20_06915 | -
2-Amino-4-Hydroxy-6-(Erythro-1,2,3-Trihydroxypropyl) Dihydropteridine Triphosphate Hydrolase | 2,5-Diamino-6-(5'-triphosphoryl-3',4'-trihydroxy-2'-oxopentyl)- amino-4-oxopyrimidine -> 7,8-Dihydroneopterin 3'-triphosphate + H2O | cytosol | 3.5.4.16 | ful:C4N20_06915 | -